Steroid biosynthesis in Yarrowia lipolytica
Subsystem of Genome-scale model of Yarrowia lipolytica W29 (yhong075-sketch/iyali26_gem), a genome-scale metabolic model of Yarrowia lipolytica. It holds 41 reactions and 21 genes.

reaction | equation | compartment | EC | gene rule | PMID
R103: acyl-CoA:sterol acyltransferase (oleoyl-CoA:episterol), ER membrane | oleoyl-CoA + episterol <=> CoA + episteryl oleate | endosomal membrane | 2.3.1.26 | YALI1_F09747g | -
R104: acyl-CoA:sterol acyltransferase (oleoyl-CoA:ergosterol), ER membrane | oleoyl-CoA + ergosterol <=> CoA + ergosteryl oleate | endosomal membrane | 2.3.1.26 | YALI1_F09747g | -
R105: acyl-CoA:sterol acyltransferase (oleoyl-CoA:fecosterol), ER membrane | oleoyl-CoA + fecosterol <=> CoA + fecosteryl oleate | endosomal membrane | 2.3.1.26 | YALI1_F09747g | -
R106: acyl-CoA:sterol acyltransferase (oleoyl-CoA:lanosterol), ER membrane | oleoyl-CoA + lanosterol <=> CoA + lanosteryl oleate | endosomal membrane | 2.3.1.26 | YALI1_F09747g | -
R107: acyl-CoA:sterol acyltransferase (oleoyl-CoA:zymosterol), ER membrane | oleoyl-CoA + zymosterol <=> CoA + zymosteryl oleate | endosomal membrane | 2.3.1.26 | YALI1_F09747g | -
R108: acyl-CoA:sterol acyltransferase (palmitoleoyl-CoA:episterol), ER membrane | episterol + palmitoleoyl-CoA <=> CoA + episteryl palmitoleate | endosomal membrane | 2.3.1.26 | YALI1_F09747g | -
R109: acyl-CoA:sterol acyltransferase (palmitoleoyl-CoA:ergosterol), ER membrane | ergosterol + palmitoleoyl-CoA <=> CoA + ergosteryl palmitoleate | endosomal membrane | 2.3.1.26 | YALI1_F09747g | -
R110: acyl-CoA:sterol acyltransferase (palmitoleoyl-CoA:fecosterol), ER membrane | fecosterol + palmitoleoyl-CoA <=> CoA + fecosteryl palmitoleate | endosomal membrane | 2.3.1.26 | YALI1_F09747g | -
R111: acyl-CoA:sterol acyltransferase (palmitoleoyl-CoA:lanosterol), ER membrane | lanosterol + palmitoleoyl-CoA <=> CoA + lanosteryl palmitoleate | endosomal membrane | 2.3.1.26 | YALI1_F09747g | -
R112: acyl-CoA:sterol acyltransferase (palmitoleoyl-CoA:zymosterol), ER membrane | zymosterol + palmitoleoyl-CoA <=> CoA + zymosteryl palmitoleate | endosomal membrane | 2.3.1.26 | YALI1_F09747g | -
R188: C-s24 sterol reductase | H+_p+1 + NADPH + ergosta-5,7,22,24(28)-tetraen-3beta-ol => NADP(+)_C21H28N7O17P3 + ergosterol | endoplasmic reticulum | 1.3.1.71 | YALI1_D24361g | -
R519: lanosterol synthase | (S)-2,3-epoxysqualene => lanosterol | cytoplasm | 5.4.99.7, 5.4.99.- | YALI1_F06787g | -
R251: cytochrome P450 lanosterol 14-alpha-demethylase (NADP) | 2 H+_p+1 + 3 NADPH + 3 oxygen + lanosterol => 4 H2O + formate + 3 NADP(+)_C21H28N7O17P3 + 4,4-dimethyl-5alpha-cholesta-8,14,24-trien-3beta-ol | cytoplasm | 1.14.13.70, 1.14.14.154, 1.6.2.2, 1.6.2.4 | YALI1_D05474g and YALI1_B07094g and (COBRAProtein214 or COBRAProtein213) and YALI1_D15063g | -
R176: C-14 sterol reductase | H+_p+1 + NADPH + 4,4-dimethyl-5alpha-cholesta-8,14,24-trien-3beta-ol => NADP(+)_C21H28N7O17P3 + 14-demethyllanosterol | cytoplasm | 1.3.1.70 | COBRAProtein211 | -
R185: C-4 sterol methyl oxidase (4,4-dimethylzymosterol) | 3 H+_p+1 + 3 NADPH + 3 oxygen + 14-demethyllanosterol => 4 H2O + 3 NADP(+)_C21H28N7O17P3 + 4beta-methylzymosterol-4alpha-carboxylic acid | cytoplasm | 1.14.13.72 | YALI1_F14958g | -
R179: C-3 sterol dehydrogenase (4-methylzymosterol) | NADP(+)_C21H28N7O17P3 + 4beta-methylzymosterol-4alpha-carboxylic acid => H+_p+1 + NADPH + CO2 + 3-dehydro-4-methylzymosterol | cytoplasm | 1.1.1.170 | YALI1_C30514g | -
R177: C-22 sterol desaturase (NADP) | H+_p+1 + NADPH + oxygen + ergosta-5,7,24(28)-trien-3beta-ol => 2 H2O + NADP(+)_C21H28N7O17P3 + ergosta-5,7,22,24(28)-tetraen-3beta-ol | cytoplasm | 1.14.19.41, 1.6.2.2 | (COBRAProtein214 or COBRAProtein213) and YALI1_A18344g and YALI1_D15063g | -
R178: C-3 sterol dehydrogenase | NADP(+)_C21H28N7O17P3 + zymosterol intermediate 1c => H+_p+1 + NADPH + CO2 + zymosterol intermediate 2 | cytoplasm | 1.1.1.170 | YALI1_C30514g | -
R180: C-3 sterol keto reductase (4-methylzymosterol) | H+_p+1 + NADPH + 3-dehydro-4-methylzymosterol => NADP(+)_C21H28N7O17P3 + 4alpha-methylzymosterol | cytoplasm | 1.1.1.270 | COBRAProtein217 | -
R182: C-4 methyl sterol oxidase | H+_p+1 + NADPH + oxygen + 4alpha-methylzymosterol => H2O + NADP(+)_C21H28N7O17P3 + zymosterol intermediate 1a | cytoplasm | 1.14.13.72 | YALI1_F14958g | -
R183: C-4 methyl sterol oxidase | H+_p+1 + NADPH + oxygen + zymosterol intermediate 1a => 2 H2O + NADP(+)_C21H28N7O17P3 + zymosterol intermediate 1b | cytoplasm | 1.14.13.72 | YALI1_F14958g | -
R184: C-4 methyl sterol oxidase | H+_p+1 + NADPH + oxygen + zymosterol intermediate 1b => H2O + NADP(+)_C21H28N7O17P3 + zymosterol intermediate 1c | cytoplasm | 1.14.13.72 | YALI1_F14958g | -
R181: C-3 sterol keto reductase (zymosterol) | H+_p+1 + NADPH + zymosterol intermediate 2 => NADP(+)_C21H28N7O17P3 + zymosterol | cytoplasm | 1.1.1.270 | COBRAProtein217 | -
R716: S-adenosyl-methionine delta-24-sterol-c-methyltransferase | S-adenosyl-L-methionine + zymosterol => S-adenosyl-L-homocysteine + fecosterol | cytoplasm | 2.1.1.41 | COBRAProtein613 | -
R187: C-8 sterol isomerase | fecosterol => episterol | cytoplasm | 5.-.-.- | YALI1_B22375g or YALI1_E38034g | -
R186: C-5 sterol desaturase | H+_p+1 + NADPH + oxygen + episterol => 2 H2O + NADP(+)_C21H28N7O17P3 + ergosta-5,7,24(28)-trien-3beta-ol | cytoplasm | 1.14.21.6 | YALI1_D26496g | -
R739: squalene synthase | H+_p+1 + NADPH + 2 farnesyl diphosphate => NADP(+)_C21H28N7O17P3 + 2 diphosphate + squalene | cytoplasm | 2.5.1.21 | COBRAProtein627 | -
R737: squalene epoxidase (NAD) | oxygen + NADH + squalene => H2O + (S)-2,3-epoxysqualene + NAD | endoplasmic reticulum | 1.14.13.132, 1.14.14.17, 1.6.2.2 | YALI1_E18961g and (COBRAProtein214 or COBRAProtein213) and YALI1_D15063g | -
R738: squalene epoxidase (NADP) | H+_p+1 + NADPH + oxygen + squalene => NADP(+)_C21H28N7O17P3 + H2O + (S)-2,3-epoxysqualene | endoplasmic reticulum | 1.14.13.132, 1.14.14.17 | YALI1_E18961g | -
R1557: ergosteryl ester hydrolase (16:1), lipid particle | ergosteryl palmitoleate + H2O => ergosterol + palmitoleate | lipid particle | - | YALI1_E37982g or COBRAProtein895 | -
R1558: ergosteryl ester hydrolase (18:1), lipid particle | H2O + ergosteryl oleate => ergosterol + oleate | lipid particle | - | YALI1_E37982g or COBRAProtein895 | -
R1559: episteryl ester hydrolase (16:1), lipid particle | H2O + episteryl palmitoleate => palmitoleate + episterol | lipid particle | - | COBRAProtein895 | -
R1560: episteryl ester hydrolase (18:1), lipid particle | H2O + episteryl oleate => oleate + episterol | lipid particle | - | COBRAProtein895 | -
R1561: fecosteryl ester hydrolase (16:1), lipid particle | H2O + fecosteryl palmitoleate => palmitoleate + fecosterol | lipid particle | - | COBRAProtein895 | -
R1562: fecosteryl ester hydrolase (18:1), lipid particle | H2O + fecosteryl oleate => oleate + fecosterol | lipid particle | - | COBRAProtein895 | -
R1563: lanosteryl ester hydrolase (16:1), lipid particle | H2O + lanosteryl palmitoleate => palmitoleate + lanosterol | lipid particle | - | COBRAProtein895 | -
R1564: lanosteryl ester hydrolase (18:1), lipid particle | H2O + lanosteryl oleate => oleate + lanosterol | lipid particle | - | COBRAProtein895 | -
R1565: zymosteryl ester hydrolase (16:1), lipid particle | H2O + zymosteryl palmitoleate => palmitoleate + zymosterol | lipid particle | - | COBRAProtein895 | -
R1566: zymosteryl ester hydrolase (18:1), lipid particle | H2O + zymosteryl oleate => oleate + zymosterol | lipid particle | - | COBRAProtein895 | -
R1567: zymosteryl ester hydrolase (16:1), cell envelope | H2O + zymosteryl palmitoleate => zymosterol + palmitoleate | endosome | - | COBRAProtein895 | -
R1568: zymosteryl ester hydrolase (18:1), cell envelope | H2O + zymosteryl oleate => zymosterol + oleate | endosome | - | COBRAProtein895 | -

Genes: YALI1_F09747g, COBRAProtein211, COBRAProtein214, COBRAProtein213, YALI1_A18344g, YALI1_D15063g, YALI1_C30514g, COBRAProtein217, YALI1_F14958g, YALI1_D26496g, YALI1_B22375g, YALI1_E38034g, YALI1_D24361g, YALI1_D05474g, YALI1_B07094g, YALI1_F06787g, COBRAProtein613, YALI1_E18961g, COBRAProtein627, YALI1_E37982g, COBRAProtein895